2-Oxocarboxylic acid metabolism in an organism or community that the file does not name
Subsystem of Model Exported from COBRA Toolbox (emilpaulitz/PCM), a genome-scale metabolic model of an organism or community that the file does not name. It holds 37 reactions and 43 genes.

1. ATP:L-aspartate 4-phosphotransferase (R00480), EC 2.7.2.4
   Adenosine 5-triphosphate + Aspartate → Adenosine 5-diphosphate + Aspartyl-4-phosphate  (chloroplast)
   Genes: ATZin9_1G37800 or ATZin9_3G11120 or ATZin9_5G21120

2. ATP:N-acetyl-L-glutamate 5-phosphotransferase (R02649), EC 2.7.2.8
   Adenosine 5-triphosphate + H+, proton + N-Acetyl-L-glutamate ⇌ Adenosine 5-diphosphate + N-Acetyl-L-glutamate 5-phosphate  (chloroplast)
   Genes: ATZin9_3G52680

3. N-acetyl-L-glutamate-5-semialdehyde:NADP+ 5-oxidoreductase (phosphrylating) (R03443), EC 1.2.1.38
   NADP+ + Orthophosphate + H+, proton + N-Acetyl-L-glutamate 5-semialdehyde ⇌ NADPH + N-Acetyl-L-glutamate 5-phosphate  (chloroplast)
   Genes: ATZin9_2G21060

4. L-Aspartate-4-semialdehyde:NADP+ oxidoreductase (phosphorylating) (R02291), EC 1.2.1.11
   NADP+ + Orthophosphate + Aspartate 4-semialdehyde ⇌ NADPH + H+, proton + Aspartyl-4-phosphate  (chloroplast)

5. L-Isoleucine:2-oxoglutarate aminotransferase (R02199), EC 2.6.1.42
   alpha-Ketoglutarate, 2-Oxoglutarate + H+, proton + L-Isoleucine ⇌ Glutamate + (S)-3-Methyl-2-oxopentanoic acid  (chloroplast)
   Genes: ATZin9_3G45160

6. L-Aspartate:2-oxoglutarate aminotransferase (R00355), EC 2.6.1.1
   alpha-Ketoglutarate, 2-Oxoglutarate + Aspartate ⇌ Glutamate + Oxaloacetate  (chloroplast)
   Genes: ATZin9_2G23190 or ATZin9_4G39400

7. L-Phenylalanine:2-oxoglutarate aminotransferase (R00694), EC 2.6.1.1, 2.6.1.9
   alpha-Ketoglutarate, 2-Oxoglutarate + Phenylalanine ⇌ Glutamate + Phenylpyruvate  (chloroplast)
   Genes: ATZin9_2G23190 or ATZin9_4G39400

8. L-Leucine:2-oxoglutarate aminotransferase (R01090), EC 2.6.1.42
   alpha-Ketoglutarate, 2-Oxoglutarate + L-Leucine ⇌ Glutamate + 4-Methyl-2-oxopentanoate  (chloroplast)
   Genes: ATZin9_3G45160

9. L-Valine:2-oxoglutarate aminotransferase (R01214), EC 2.6.1.42
   alpha-Ketoglutarate, 2-Oxoglutarate + L-Valine ⇌ Glutamate + 3-Methyl-2-oxobutanoate  (chloroplast)
   Genes: ATZin9_3G45160

10. N2-Acetyl-L-ornithine:L-glutamate N-acetyltransferase (R02282), EC 2.3.1.35
   Glutamate + H+, proton + N-Acetylornithine → L-Ornithine + N-Acetyl-L-glutamate  (chloroplast)

11. acetyl-CoA:L-glutamate N-acetyltransferase (R00259), EC 2.3.1.1
   [FA0705] CoA 2:0 [Acetyl coenzyme A] + Glutamate + H+, proton ⇌ CoA + N-Acetyl-L-glutamate  (chloroplast)
   Genes: At2g37500 or At4g37670 or At2g22910

12. N2-Acetyl-L-ornithine:2-oxoglutarate aminotransferase (R02283), EC 2.6.1.11
   alpha-Ketoglutarate, 2-Oxoglutarate + H+, proton + N-Acetylornithine ⇌ Glutamate + N-Acetyl-L-glutamate 5-semialdehyde  (chloroplast)
   Genes: ATZin9_1G72180

13. acetyl-CoA:3-methyl-2-oxobutanoate C-acetyltransferase (thioester-hydrolysing, carboxymethyl-forming); (R01213), EC 2.3.3.13
   H2O, water + [FA0705] CoA 2:0 [Acetyl coenzyme A] + 3-Methyl-2-oxobutanoate → CoA + H+, proton + alpha-Isopropylmalate  (chloroplast)
   Genes: ATZin9_1G27040 or ATZin9_1G65900 or ATZin9_5G29640 or ATZin9_5G29650 or ATZin9_5G29660

14. 2-Isopropylmalate hydro-lyase (R03968), EC 4.2.1.33
   2 H+, proton + alpha-Isopropylmalate ⇌ H2O, water + 2-Isopropylmaleate  (chloroplast)
   Genes: ATZin9_2G43210 and ATZin9_4G21050

15. acetyl-CoA:oxaloacetate C-acetyltransferase (thioester-hydrolysing) (R00351), EC 2.3.3.1, 2.3.3.3, 2.3.3.5, 2.3.3.16
   H2O, water + [FA0705] CoA 2:0 [Acetyl coenzyme A] + Oxaloacetate → CoA + H+, proton + Citrate  (chloroplast)

16. 3-Isopropylmalate hydro-lyase (R04001), EC 4.2.1.33
   2 H+, proton + (2R,3S)-3-Isopropylmalate ⇌ H2O, water + 2-Isopropylmaleate  (chloroplast)
   Genes: ATZin9_2G43210 and ATZin9_4G21050

17. citrate hydro-lyase (cis-aconitate-forming) (R01325), EC 4.2.1.3
   Citrate ⇌ H2O, water + cis-Aconitate  (chloroplast)
   Genes: ATZin9_2G14970

18. isocitrate hydro-lyase (cis-aconitate-forming) (R01900), EC 4.2.1.3
   Isocitrate ⇌ H2O, water + cis-Aconitate  (chloroplast)
   Genes: ATZin9_2G14970

19. (R)-2,3-Dihydroxy-3-methylbutanoate hydro-lyase (R04441), EC 4.2.1.9
   (R)-2,3-dihydroxy-3-methylbutanoate ⇌ H2O, water + 3-Methyl-2-oxobutanoate  (chloroplast)
   Genes: ATZin9_3G33060

20. 2-methylmaleate hydratase; (R03898), EC 4.2.1.35
   H2O, water + 2-Methylmaleate → D-erythro-3-Methylmalate  (chloroplast)
   Genes: GRMZM5G840002_T02.CDS or GRMZM2G370852_T03.CDS or GRMZM2G010044_T01.CDS or GRMZM2G370852_T01.CDS or GRMZM5G840002_T03.CDS or GRMZM5G840002_T01.CDS
   Note: Evidence and GPR from Uniprot or BRENDA

21. (2R,3S)-3-methylmalate:NAD+ oxidoreductase (R00994), EC 1.1.1.85
   NADH + CO2, carbon dioxide + 2 H+, proton + 2-Oxobutanoate ⇌ NAD+ + D-erythro-3-Methylmalate  (chloroplast)
   Genes: At5g14200 or At1g31180 or At1g80560

22. rxn05109 (R07399), EC 2.3.3.21
   H2O, water + Pyruvate + [FA0705] CoA 2:0 [Acetyl coenzyme A] + H+, proton → CoA + (R)-2-Methylmalate  (chloroplast)
   Genes: unknown gene
   Note: Evidence and GPR from Uniprot or BRENDA

23. (R)-2-methylmalate hydro-lyase (2-methylmaleate-forming) (R03896), EC 4.2.1.35
   (R)-2-Methylmalate → H2O, water + 2-Methylmaleate  (chloroplast)
   Genes: GRMZM5G840002_T02.CDS or GRMZM2G010044_T03.CDS or GRMZM2G370852_T01.CDS or GRMZM2G010044_T02.CDS or GRMZM2G370852_T03.CDS or GRMZM2G010044_T01.CDS or GRMZM2G010044_T04.CDS or GRMZM5G840002_T03.CDS or GRMZM5G840002_T01.CDS
   Note: Evidence and GPR from Uniprot or BRENDA

24. N2-acetyl-L-ornithine amidohydrolase (R00669), EC 3.5.1.14, 3.5.1.16
   H2O, water + N-Acetylornithine → Acetate + L-Ornithine + H+, proton  (chloroplast)
   Genes: Potri.001G143200 or Potri.003G091100
   Note: Evidence and GPR from Uniprot or BRENDA

25. (2R,3S)-3-isopropylmalate:NAD+ oxidoreductase (R04426), EC 1.1.1.85
   NAD+ + H+, proton + (2R,3S)-3-Isopropylmalate → NADH + (2S)-2-Isopropyl-3-oxosuccinate  (chloroplast)
   Genes: ATZin9_1G72140

26. 2-Oxo-4-methyl-3-carboxypentanoate decarboxylation (R01652), EC 1.1.1.85
   (2S)-2-Isopropyl-3-oxosuccinate → CO2, carbon dioxide + H+, proton + 4-Methyl-2-oxopentanoate  (chloroplast)
   Genes: ATZin9_1G72140

27. (R)-2,3-Dihydroxy-3-methylbutanoate:NADP+ oxidoreductase (isomerizing) (R04440), EC 1.1.1.86
   NADP+ + (R)-2,3-dihydroxy-3-methylbutanoate ⇌ NADPH + H+, proton + 3-Hydroxy-3-methyl-2-oxobutanoic acid  (chloroplast)
   Genes: ATZin9_3G53670

28. (R)-2,3-Dihydroxy-3-methylpentanoate:NADP+ oxidoreductase (isomerizing) (R05068), EC 1.1.1.86
   NADP+ + (R)-2,3-Dihydroxy-3-methylpentanoate ⇌ NADPH + H+, proton + (R)-3-Hydroxy-3-methyl-2-oxopentanoate  (chloroplast)
   Genes: ATZin9_3G53670

29. pyruvate:2-oxobutanoate acetaldehydetransferase (decarboxylating) (R08648), EC 2.2.1.6
   Pyruvate + 2 H+, proton + 2-Oxobutanoate → CO2, carbon dioxide + (S)-2-Aceto-2-hydroxybutanoate  (chloroplast)
   Genes: ATZin9_3G44090

30. (S)-2-Aceto-2-hydroxybutanoate:NADP+ oxidoreductase (isomerizing) (R05069), EC 1.1.1.86
   (S)-2-Aceto-2-hydroxybutanoate ⇌ (R)-3-Hydroxy-3-methyl-2-oxopentanoate  (chloroplast)
   Genes: ATZin9_3G53670

31. Isocitrate:NADP+ oxidoreductase (decarboxylating) (R00267), EC 1.1.1.42
   NADP+ + Isocitrate ⇌ NADPH + CO2, carbon dioxide + alpha-Ketoglutarate, 2-Oxoglutarate  (chloroplast)

32. 2-oxoglutarate:NAD+ 2-oxidoreductase (CoA-succinylating); (R08549), EC 1.2.1.105
   NAD+ + CoA + alpha-Ketoglutarate, 2-Oxoglutarate → NADH + CO2, carbon dioxide + Succinyl-CoA  (chloroplast)
   Genes: GRMZM2G152958_T02.CDS or GRMZM2G152958_T01.CDS or GRMZM2G145595_T02.CDS or GRMZM2G145595_T01.CDS or GRMZM2G073774_T01.CDS
   Note: Evidence and GPR from Uniprot or BRENDA

33. citrate hydroxymutase (R01324), EC 4.2.1.3
   Citrate ⇌ Isocitrate  (chloroplast)
   Genes: ATZin9_2G14970

34. (2R,3S)-3-isopropylmalate hydro-lyase (2-isopropylmaleate-forming) (R10170), EC 4.2.1.33
   (2R,3S)-3-Isopropylmalate ⇌ alpha-Isopropylmalate  (chloroplast)
   Genes: ATZin9_2G43210 and ATZin9_4G21050

35. (R)-2,3-Dihydroxy-3-methylpentanoate hydro-lyase (R05070), EC 4.2.1.9
   (R)-2,3-Dihydroxy-3-methylpentanoate → H2O, water + (S)-3-Methyl-2-oxopentanoic acid  (chloroplast)
   Genes: ATZin9_3G33060

36. (2R,3S)-3-isopropylmalate:NAD+ oxidoreductase (R10052), EC 1.1.1.85
   NAD+ + (2R,3S)-3-Isopropylmalate → NADH + CO2, carbon dioxide + 4-Methyl-2-oxopentanoate  (chloroplast)
   Genes: ATZin9_1G72140

37. pyruvate:NAD+ 2-oxidoreductase (CoA-acetylating); (R00209), EC 1.2.1.104
   NAD+ + CoA + Pyruvate → NADH + CO2, carbon dioxide + [FA0705] CoA 2:0 [Acetyl coenzyme A]  (chloroplast)
   Note: Imported from aragem model, gpr from Uniprot